Nitrogen metabolism in Clostridium botulinum
Subsystem of 1491.662 (emmamglass/PATHGENN), a genome-scale metabolic model of Clostridium botulinum. It holds 5 reactions and 18 genes.
The model file names no subsystems; reactions are grouped by the subsystem or pathway that their identifiers have in BiGG, VMH, KEGG or MetaCyc, so a group may be only a fragment of its pathway.
Gene identifiers with a prefix, such as mae:Maeo_0506, appear to be sequence matches in KEGG and can belong to other species.

- N2 + 8 Reducedferredoxin + 16 H2O + 16 ATP ⇌ 8 Oxidizedferredoxin + H2 + 16 ADP + 16 Phosphate + 2 NH3 + 6 H+ in the cytosol. reduced ferredoxin:dinitrogen oxidoreductase (ATP-hydrolysing) (EC 1.18.6.1), encoded by mae:Maeo_0506 or ccl:Clocl_2292 or lacy:A4V08_21770 or cace:CACET_c14000 or puf:UFO1_2880 or cbo:CBO0690.
- Carbamate + ATP ⇌ ADP + Carbamoylphosphate in the cytosol. ATP:carbamate phosphotransferase (EC 2.7.2.2), encoded by cby:CLM_2002 or cbb:CLD_1971 or cby:CLM_2001 or cbo:CBO2723 or haxi:HAALTHF_04080n.
- Hydroxylamine + NADH + 2 H+ → H2O + NAD + NH3 in the cytosol. Hydroxylamine Reductase (Nadh) (EC 1.7.1.10, 1.7.99.1), encoded by cbac:JI75_07490 or cby:CLM_3158 or dto:TOL2_C09830.
- Ethylnitronate + O2 + H+ + FMNH2 ⇌ Nitrite + H2O + FMN + Acetaldehyde in the cytosol. ethylnitronate:oxygen 2-oxidoreductase (nitrite-forming) (EC 1.13.12.16), encoded by cba:CLB_3686 or abut:Ami103574_14870 or amij:EQM06_11510.
- 3 NADH + 4 H+ + Nitrite → NH4OH + H2O + 3 NAD in the cytosol. ammonium-hydroxide:NADP+ oxidoreductase (EC 1.7.1.4), encoded by cbb:CLD_3224.